Cardiolipin Biosynthesis CL(18:1(9Z)/16:0/20:3(11Z,14Z,17Z)/14:0) (SMP0652030)

Organism: Rattus norvegicus
Category: Metabolite Pathway / Metabolic
Propagated by homology from SMP0214148

Summary
Cardiolipin (CL) is an important component of the inner mitochondrial membrane where it constitutes about 20% of the total lipid composition. It is essential for the optimal function of numerous enzymes that are involved in mitochondrial energy metabolism (Wikipedia). Cardiolipin biosynthesis occurs mainly in the mitochondria, but there also exists an alternative synthesis route for CDP-diacylglycerol that takes place in the endoplasmic reticulum. This second route may supplement this pathway. All membrane-localized enzymes are coloured dark green in the image. First, dihydroxyacetone phosphate (or glycerone phosphate) from glycolysis is used by the cytosolic enzyme glycerol-3-phosphate dehydrogenase [NAD(+)] to synthesize sn-glycerol 3-phosphate. Second, the mitochondrial outer membrane enzyme glycerol-3-phosphate acyltransferase esterifies an acyl-group to the sn-1 position of sn-glycerol 3-phosphate to form 1-acyl-sn-glycerol 3-phosphate (lysophosphatidic acid or LPA). Third, the enzyme 1-acyl-sn-glycerol-3-phosphate acyltransferase converts LPA into phosphatidic acid (PA or 1,2-diacyl-sn-glycerol 3-phosphate) by esterifying an acyl-group to the sn-2 position of the glycerol backbone. PA is then transferred to the inner mitochondrial membrane to continue cardiolipin synthesis. Fourth, magnesium-dependent phosphatidate cytidylyltransferase catalyzes the conversion of PA into CDP-diacylglycerol. Fifth, CDP-diacylglycerol--glycerol-3-phosphate 3-phosphatidyltransferase synthesizes phosphatidylglycerophosphate (PGP). Sixth, phosphatidylglycerophosphatase and protein-tyrosine phosphatase dephosphorylates PGP to form phosphatidylglycerol (PG). Last, cardiolipin synthase catalyzes the synthesis of cardiolipin by transferring a phosphatidyl group from a second CDP-diacylglycerol to PG. It requires a divalent metal cation cofactor.

References
PMID 15057822, PMID 22673903, PMID 15489334, PMID 15632090